One subsystem of Roseibacterium-elongatum (paromita98/RECONSTRUCTION-OF-GENOME-SCALE-METABOLIC-MODEL), a genome-scale metabolic model of Roseicyclus elongatus: 12 reactions and 4 genes.

1. ATP:D-fructose 6-phosphotransferase, EC 2.7.1.4
   ATP + D-Fructose => H+ + ADP + D-fructose-6-phosphate  (cytosol)
   Genes: NZ_CP004372_1_3202741_3203577
   KEGG R00760; MetaNetX MNXR106668

2. D-glucose-6-phosphate aldose-ketose-isomerase, EC 5.3.1.9
   D-glucose-6-phosphate <=> D-fructose-6-phosphate  (cytosol)
   Genes: NZ_CP004372_1_2918355_2916823
   KEGG R00771; MetaNetX MNXR106678

3. beta-D-Glucose 6-phosphate ketol-isomerase, EC 5.3.1.9
   beta-D-Glucose 6-phosphate <=> D-fructose-6-phosphate  (cytosol)
   Genes: NZ_CP004372_1_2918355_2916823

4. alpha-D-Glucose 1-phosphate 1,6-phosphomutase, EC 5.4.2.2, 2.7.5.1
   Glucose-1-phosphate <=> D-glucose-6-phosphate  (cytosol)
   Genes: NZ_CP004372_1_2192197_2190839
   KEGG R08639; MetaNetX MNXR102548

5. alpha-D-Glucose 6-phosphate ketol-isomerase, EC 5.3.1.9
   D-glucose-6-phosphate <=> beta-D-Glucose 6-phosphate  (cytosol)
   Genes: NZ_CP004372_1_2918355_2916823

6. alpha-D-glucose 1,6-phosphomutase, EC 5.4.2.2, 2.7.5.1
   Glucose-1-phosphate <=> beta-D-Glucose 6-phosphate  (cytosol)
   Genes: NZ_CP004372_1_2192197_2190839

7. D-Ribose 1,5-phosphomutase, EC 5.4.2.2, 2.7.5.1
   Ribose 1-phosphate <=> ribose-5-phosphate  (cytosol)
   Genes: NZ_CP004372_1_2192197_2190839 or NZ_CP004372_1_3513180_3512005
   MetaNetX MNXR106810

8. alpha-D-Hexose 1-phosphate 1,6-phosphomutase, EC 5.4.2.2, 2.7.5.1
   alpha-D-Hexose 1-phosphate <=> alpha-D-Hexose 6-phosphate  (cytosol)
   Genes: NZ_CP004372_1_2192197_2190839
   KEGG R03319; MetaNetX MNXR108091

9. ATP:D-fructose 6-phosphotransferase, EC 2.7.1.4
   ATP + D-Fructose => H+ + ADP + 6-O-phosphonato-beta-D-fructofuranose  (cytosol)
   Genes: NZ_CP004372_1_3202741_3203577

10. alpha-D-Glucose 6-phosphate ketol-isomerase, EC 5.3.1.9
   6-O-phosphonato-alpha-D-glucopyranose <=> 6-O-phosphonato-beta-D-fructofuranose  (cytosol)
   Genes: NZ_CP004372_1_2918355_2916823

11. D-Ribose 1,5-phosphomutase, EC 5.4.2.2, 2.7.5.1
   Ribose 1-phosphate <=> alpha-D-Ribose 5-phosphate  (cytosol)
   Genes: NZ_CP004372_1_2192197_2190839 or NZ_CP004372_1_3513180_3512005

12. ATP:D-fructose 6-phosphotransferase, EC 2.7.1.4
   ATP + FRUCTOSE => H+ + ADP + 6-O-phosphonato-beta-D-fructofuranose  (cytosol)
   Genes: NZ_CP004372_1_3202741_3203577

Subsystem: sucrose degradation IV (sucrose phosphorylase)